A KEGG organism pathway
Organism: Corynebacterium pseudotuberculosis Cp162 (Prokaryotes > Bacteria > Actinomycetota > Corynebacterium)
Derived from the reference map by orthology, which does not show that the pathway is active here.

[Interactions and regulation (reference wiring, genes placed by orthology)]
* CP162_06770 [iscS] activates CP162_02610 [TST]/CP162_09650 [TST].
* CP162_01980 [moaD] binds CP162_01970 [moeZR].
* CP162_06770 [iscS] activates CP162_01970 [moeZR].

[Genes]
* CP162_06770: aminotransferase class V-fold PLP-dependent enzyme [K04487; EC 2.8.1.7]
* CP162_02610: sulfurtransferase [K01011; EC 2.8.1.1, 2.8.1.2]
* CP162_09650: sulfurtransferase [K01011; EC 2.8.1.1, 2.8.1.2]
* mnmA (CP162_06760): tRNA 2-thiouridine(34) synthase MnmA [K00566; EC 2.8.1.13]
* moaA (CP162_02045): GTP 3',8-cyclase MoaA [K03639; EC 4.1.99.22]
* CP162_01980: MoaD/ThiS family protein [K03636]
* CP162_01970: molybdopterin biosynthesis protein MoeB [K21147; EC 2.7.7.80, 2.7.7.-, 2.8.1.11, 2.8.1.-]
* moaC (CP162_02035): cyclic pyranopterin monophosphate synthase MoaC [K03637; EC 4.6.1.17]

This pathway is Sulfur relay system - Corynebacterium pseudotuberculosis Cp162.
KEGG pathway cou04122
Class: Genetic Information Processing > Folding, sorting and degradation
